MetaCyc:urea cycle in an organism or community that the file does not name
Subsystem of Model Exported from COBRA Toolbox (emilpaulitz/PCM), a genome-scale metabolic model of an organism or community that the file does not name. It holds 9 reactions and 6 genes.

- 2 Adenosine 5-triphosphate + Bicarbonate + Ammonia + 5.90822 prot_G00340 -> 2 Adenosine 5-diphosphate + Orthophosphate + 2 H+, proton + Carbamoyl phosphate in the chloroplast. rxn07456 (EC 6.3.5.5), encoded by ATIshikawa_1G36730.
- L-Arginine + 2 H+, proton + Fumarate + 0.00456598 prot_G01221 -> N-(L-Arginino)succinate in the chloroplast. 2-(Nomega-L-arginino)succinate arginine-lyase (fumarate-forming) (reversible) (EC 4.3.2.1), encoded by ATIshikawa_5G19110.
- N-(L-Arginino)succinate + 0.00456598 prot_G01221 -> L-Arginine + 2 H+, proton + Fumarate in the chloroplast. 2-(Nomega-L-arginino)succinate arginine-lyase (fumarate-forming) (EC 4.3.2.1), encoded by ATIshikawa_5G19110.
- H2O, water + L-Arginine + 0.00931979 prot_Q9ZPF5 -> L-Ornithine + Urea in the chloroplast. L-arginine amidinohydrolase (EC 3.5.3.1), encoded by At4g08870. Imported from aragem model, gpr from Uniprot
- L-Ornithine + Urea + 0.00931979 prot_Q9ZPF5 -> H2O, water + L-Arginine in the chloroplast. L-arginine amidinohydrolase (reversible) (EC 3.5.3.1), encoded by At4g08870. Imported from aragem model, gpr from Uniprot
- L-Ornithine + Carbamoyl phosphate + 0.0126741 prot_G00318 -> Orthophosphate + L-Citrulline in the chloroplast. Carbamoyl-phosphate:L-ornithine carbamoyltransferase (EC 2.1.3.3), encoded by ATIshikawa_1G67580.
- Orthophosphate + L-Citrulline + 0.105617 prot_G00318 -> L-Ornithine + Carbamoyl phosphate in the chloroplast. Carbamoyl-phosphate:L-ornithine carbamoyltransferase (reversible) (EC 2.1.3.3), encoded by ATIshikawa_1G67580.
- Adenosine 5-triphosphate + Aspartate + L-Citrulline + 0.722911 prot_G00932 -> Adenosine 5-monophosphate + Diphosphate, Pyrophosphate + N-(L-Arginino)succinate in the chloroplast. L-Citrulline:L-aspartate ligase (AMP-forming) (EC 6.3.4.5), encoded by ATIshikawa_4G32320.
- 2 Adenosine 5-triphosphate + Bicarbonate + Ammonia + 2.31694 prot_G00783 -> 2 Adenosine 5-diphosphate + Orthophosphate + 2 H+, proton + Carbamoyl phosphate in the chloroplast. rxn07456 (EC 6.3.5.5), encoded by ATIshikawa_3G36680.

Genes: At4g08870, ATIshikawa_5G19110, ATIshikawa_1G67580, ATIshikawa_4G32320, ATIshikawa_1G36730, ATIshikawa_3G36680